Beta oxidation of di-unsaturated fatty acids (n-6) (peroxisomal) in Homo sapiens
Subsystem of ecModel (SysBioChalmers/EnzymeConstrained_humanModels), a genome-scale metabolic model of Homo sapiens. It holds 27 reactions and 11 genes.

1. (arm)
   linoleoyl-CoA + O2 => pmet_HMR_3301  (peroxisome)
   Genes: ACOX3 or ACOX1

2. (No1)
   12.8601 prot_O15254 [extracellular] + pmet_HMR_3301 [peroxisome] => H2O2 [peroxisome] + trans,cis,cis-2,9,12-octadecatrienoyl-CoA [peroxisome]
   Genes: ACOX3

3. (No1)
   H2O [peroxisome] + trans,cis,cis-2,9,12-octadecatrienoyl-CoA [peroxisome] + 1.5288e-07 prot_P40939 [extracellular] + 1.5288e-07 prot_Q08426 [extracellular] + 1.5288e-07 prot_P42126 [extracellular] + 1.5288e-07 prot_O75521 [extracellular] => (3S)-3-hydroxylinoleoyl-CoA [peroxisome]
   Genes: HADHA and EHHADH and ECI1 and ECI2

4. (No1)
   (3S)-3-hydroxylinoleoyl-CoA [peroxisome] + NAD+ [peroxisome] + 1.5288e-07 prot_Q08426 [extracellular] + 1.5288e-07 prot_P09110 [extracellular] + 1.5288e-07 prot_P51659 [extracellular] => 3-oxolinoleoyl-CoA [peroxisome] + H+ [peroxisome] + NADH [peroxisome]
   Genes: ACAA1 and EHHADH and HSD17B4

5. (No1)
   3-oxolinoleoyl-CoA [peroxisome] + CoA [peroxisome] + 1.8769e-05 prot_P09110 [extracellular] + 1.8769e-05 prot_Q9ULV0 [extracellular] => acetyl-CoA [peroxisome] + cis,cis-palmito-7,10-dienoyl-CoA [peroxisome]
   Genes: ACAA1 and MYO5B

6. (arm)
   cis,cis-palmito-7,10-dienoyl-CoA + O2 => pmet_HMR_3306  (peroxisome)
   Genes: ACOX3 or ACOX1

7. (No1)
   12.8601 prot_O15254 [extracellular] + pmet_HMR_3306 [peroxisome] => H2O2 [peroxisome] + trans,cis,cis-2,7,10-hexadecatrienoyl-CoA [peroxisome]
   Genes: ACOX3

8. (No1)
   H2O [peroxisome] + trans,cis,cis-2,7,10-hexadecatrienoyl-CoA [peroxisome] + 1.5288e-07 prot_P40939 [extracellular] + 1.5288e-07 prot_Q08426 [extracellular] + 1.5288e-07 prot_P42126 [extracellular] + 1.5288e-07 prot_O75521 [extracellular] => (3S)-3-hydroxy-cis,cis-palmito-7,10-dienoyl-CoA [peroxisome]
   Genes: HADHA and EHHADH and ECI1 and ECI2

9. (No1)
   (3S)-3-hydroxy-cis,cis-palmito-7,10-dienoyl-CoA [peroxisome] + NAD+ [peroxisome] + 1.5288e-07 prot_Q08426 [extracellular] + 1.5288e-07 prot_P09110 [extracellular] + 1.5288e-07 prot_P51659 [extracellular] => 3-oxo-cis,cis-7,10-hexadecadienoyl-CoA [peroxisome] + H+ [peroxisome] + NADH [peroxisome]
   Genes: ACAA1 and EHHADH and HSD17B4

10. (No1)
   3-oxo-cis,cis-7,10-hexadecadienoyl-CoA [peroxisome] + CoA [peroxisome] + 1.8769e-05 prot_P09110 [extracellular] + 1.8769e-05 prot_Q9ULV0 [extracellular] => acetyl-CoA [peroxisome] + cis,cis-myristo-5,8-dienoyl-CoA [peroxisome]
   Genes: ACAA1 and MYO5B

11. (arm)
   cis,cis-myristo-5,8-dienoyl-CoA + O2 => pmet_HMR_3311  (peroxisome)
   Genes: ACOX3 or ACOX1

12. (No1)
   12.8601 prot_O15254 [extracellular] + pmet_HMR_3311 [peroxisome] => H2O2 [peroxisome] + trans-2-cis,cis-5,8-tetradecatrienoyl-CoA [peroxisome]
   Genes: ACOX3

13. (No1)
   H2O [peroxisome] + trans-2-cis,cis-5,8-tetradecatrienoyl-CoA [peroxisome] + 1.5288e-07 prot_P40939 [extracellular] + 1.5288e-07 prot_Q08426 [extracellular] + 1.5288e-07 prot_P42126 [extracellular] + 1.5288e-07 prot_O75521 [extracellular] => 3(S)-hydroxy-(5Z,8Z)-tetradecadienoyl-CoA [peroxisome]
   Genes: HADHA and EHHADH and ECI1 and ECI2

14. (No1)
   3(S)-hydroxy-(5Z,8Z)-tetradecadienoyl-CoA [peroxisome] + NAD+ [peroxisome] + 1.5288e-07 prot_Q08426 [extracellular] + 1.5288e-07 prot_P09110 [extracellular] + 1.5288e-07 prot_P51659 [extracellular] => 3-oxo-cis,cis-5,8-tetradecadienoyl-CoA [peroxisome] + H+ [peroxisome] + NADH [peroxisome]
   Genes: ACAA1 and EHHADH and HSD17B4

15. (No1)
   3-oxo-cis,cis-5,8-tetradecadienoyl-CoA [peroxisome] + CoA [peroxisome] + 1.8769e-05 prot_P09110 [extracellular] + 1.8769e-05 prot_Q9ULV0 [extracellular] => acetyl-CoA [peroxisome] + cis,cis-3,6-dodecadienoyl-CoA [peroxisome]
   Genes: ACAA1 and MYO5B

16. (No2)
   12.8601 prot_Q15067 [extracellular] + pmet_HMR_3311 [peroxisome] => H2O2 [peroxisome] + trans-2-cis,cis-5,8-tetradecatrienoyl-CoA [peroxisome]
   Genes: ACOX1

17. (No2)
   12.8601 prot_Q15067 [extracellular] + pmet_HMR_3306 [peroxisome] => H2O2 [peroxisome] + trans,cis,cis-2,7,10-hexadecatrienoyl-CoA [peroxisome]
   Genes: ACOX1

18. (No2)
   12.8601 prot_Q15067 [extracellular] + pmet_HMR_3301 [peroxisome] => H2O2 [peroxisome] + trans,cis,cis-2,9,12-octadecatrienoyl-CoA [peroxisome]
   Genes: ACOX1

19. (No1)
   H2O [peroxisome] + trans,cis-lauro-2,6-dienoyl-CoA [peroxisome] + 1.5288e-07 prot_P40939 [extracellular] + 1.5288e-07 prot_Q08426 [extracellular] + 1.5288e-07 prot_P42126 [extracellular] + 1.5288e-07 prot_O75521 [extracellular] => (3S)-3-hydroxydodec-cis-6-enoyl-CoA [peroxisome]
   Genes: HADHA and EHHADH and ECI1 and ECI2

20. (No1)
   (3S)-3-hydroxydodec-cis-6-enoyl-CoA [peroxisome] + NAD+ [peroxisome] + 1.5288e-07 prot_Q08426 [extracellular] + 1.5288e-07 prot_P09110 [extracellular] + 1.5288e-07 prot_P51659 [extracellular] => 3-oxolaur-6-cis-enoyl-CoA [peroxisome] + H+ [peroxisome] + NADH [peroxisome]
   Genes: ACAA1 and EHHADH and HSD17B4

21. (No1)
   3-oxolaur-6-cis-enoyl-CoA [peroxisome] + CoA [peroxisome] + 1.8769e-05 prot_P09110 [extracellular] + 1.8769e-05 prot_Q9ULV0 [extracellular] => 4-cis-decenoyl-CoA [peroxisome] + acetyl-CoA [peroxisome]
   Genes: ACAA1 and MYO5B

22. (arm)
   4-cis-decenoyl-CoA => pmet_HMR_3321  (peroxisome)
   Genes: ACOX3 or ACOX1

23. (No1)
   12.8601 prot_O15254 [extracellular] + pmet_HMR_3321 [peroxisome] => 2-trans-4-cis-decadienoyl-CoA [peroxisome] + 2 H+ [peroxisome]
   Genes: ACOX3

24. (arm)
   2-trans-4-cis-decadienoyl-CoA + NAD+ => pmet_HMR_3322  (peroxisome)
   Genes: DECR1 or DECR2

25. (No1)
   6.4094e-05 prot_Q16698 [extracellular] + pmet_HMR_3322 [peroxisome] => H+ [peroxisome] + NADH [peroxisome] + trans-3-decenoyl-CoA [peroxisome]
   Genes: DECR1

26. (No2)
   6.4094e-05 prot_Q9NUI1 [extracellular] + pmet_HMR_3322 [peroxisome] => H+ [peroxisome] + NADH [peroxisome] + trans-3-decenoyl-CoA [peroxisome]
   Genes: DECR2

27. (No2)
   12.8601 prot_Q15067 [extracellular] + pmet_HMR_3321 [peroxisome] => 2-trans-4-cis-decadienoyl-CoA [peroxisome] + 2 H+ [peroxisome]
   Genes: ACOX1